protein (wtscott31/megasphaera-mjr8396c-gem): inulin degradation
Organism: an organism or community that the file does not name
5 reactions and 2 genes.

reaction | equation | compartment | EC | gene rule | PMID
rxn01737_c0: Raffinose fructohydrolase | H2O + Melitose -> D-Fructose + Melibiose | cytosol | 3.2.1.26, 3.2.1.48 | WP_038444762.1 or WP_038444915.1 | -
rxn02597_c0: Stachyose fructohydrolase | H2O + Stachyose -> D-Fructose + Manninotriose | cytosol | 3.2.1.26, 3.2.1.48 | WP_038444762.1 or WP_038444915.1 | -
rxn02760_c0: Sucrose 6-phosphate fructohydrolase | H2O + 6-Phosphosucrose -> D-glucose-6-phosphate + D-Fructose | cytosol | 3.2.1.26, 3.2.1.48 | WP_038444762.1 or WP_038444915.1 | -
rxn15069_c0: sucrose alpha-glucohydrolase | H2O + Sucrose -> ALPHA-D-GLUCOSE + FRUCTOSE | cytosol | 3.2.1.26, 3.2.1.48 | WP_038444762.1 or WP_038444915.1 | -
rxn15584_c0: R06102 | H2O + 6-Phosphosucrose -> 6-O-phosphonato-alpha-D-glucopyranose + FRUCTOSE | cytosol | 3.2.1.26, 3.2.1.48 | WP_038444762.1 or WP_038444915.1 | -

Genes: WP_038444762.1, WP_038444915.1